A KEGG organism pathway
Organism: Streptantibioticus cattleyicolor NRRL 8057 = DSM 46488 (Prokaryotes > Bacteria > Actinomycetota > Streptantibioticus)
Projected from a reference pathway through KEGG orthologs, so not all of it need apply to this organism.

Reaction sequence 1
1) Pyruvate => (S)-2-Acetolactate. (S)-2-Acetolactate + CO2 <=> 2 Pyruvate (R00226, EC 2.2.1.6). Catalysed by acetolactate synthase I/II/III large subunit: ilvB (SCAT_0190), ilvB (SCAT_4337); acetolactate synthase I/III small subunit: ilvH (SCAT_4338).
2) (S)-2-Acetolactate <=> 3-Hydroxy-3-methyl-2-oxobutanoic acid (R05071, EC 1.1.1.86). Catalysed by ketol-acid reductoisomerase: ilvC (SCAT_4339).
3) 3-Hydroxy-3-methyl-2-oxobutanoic acid => (R)-2,3-Dihydroxy-3-methylbutanoate. (R)-2,3-Dihydroxy-3-methylbutanoate + NADP+ <=> 3-Hydroxy-3-methyl-2-oxobutanoic acid + NADPH + H+ (R04440, EC 1.1.1.86). Catalysed by ketol-acid reductoisomerase: ilvC.
  Alternative to steps 2-3: (S)-2-Acetolactate => (R)-2,3-Dihydroxy-3-methylbutanoate. (R)-2,3-Dihydroxy-3-methylbutanoate + NADP+ <=> (S)-2-Acetolactate + NADPH + H+ (R04439, EC 1.1.1.86). Catalysed by ketol-acid reductoisomerase: ilvC.
4) (R)-2,3-Dihydroxy-3-methylbutanoate => 3-Methyl-2-oxobutanoic acid. (R)-2,3-Dihydroxy-3-methylbutanoate <=> 3-Methyl-2-oxobutanoic acid + H2O (R04441, EC 4.2.1.9). Catalysed by dihydroxy-acid dehydratase: ilvD (SCAT_2602).
5) 3-Methyl-2-oxobutanoic acid <=> L-Valine. L-Valine + 2-Oxoglutarate <=> 3-Methyl-2-oxobutanoic acid + L-Glutamate (R01214, EC 2.6.1.42). Catalysed by branched-chain amino acid aminotransferase: SCAT_2698, ilvE (SCAT_4355), pabC (SCAT_5281).
6) New starting compound: 2-Oxobutanoate => (S)-2-Aceto-2-hydroxybutanoate. Pyruvate + 2-Oxobutanoate <=> (S)-2-Aceto-2-hydroxybutanoate + CO2 (R08648, EC 2.2.1.6). Catalysed by acetolactate synthase I/II/III large subunit: ilvB; acetolactate synthase I/III small subunit: ilvH.
7) (S)-2-Aceto-2-hydroxybutanoate <=> (R)-3-Hydroxy-3-methyl-2-oxopentanoate (R05069, EC 1.1.1.86). Catalysed by ketol-acid reductoisomerase: ilvC.
8) (R)-3-Hydroxy-3-methyl-2-oxopentanoate => (R)-2,3-Dihydroxy-3-methylpentanoate. (R)-2,3-Dihydroxy-3-methylpentanoate + NADP+ <=> (R)-3-Hydroxy-3-methyl-2-oxopentanoate + NADPH + H+ (R05068, EC 1.1.1.86). Catalysed by ketol-acid reductoisomerase: ilvC.
9) (R)-2,3-Dihydroxy-3-methylpentanoate => (S)-3-Methyl-2-oxopentanoic acid. (R)-2,3-Dihydroxy-3-methylpentanoate <=> (S)-3-Methyl-2-oxopentanoic acid + H2O (R05070, EC 4.2.1.9). Catalysed by dihydroxy-acid dehydratase: ilvD.
10) (S)-3-Methyl-2-oxopentanoic acid <=> L-Isoleucine. L-Isoleucine + 2-Oxoglutarate <=> (S)-3-Methyl-2-oxopentanoic acid + L-Glutamate (R02199, EC 2.6.1.42). Catalysed by branched-chain amino acid aminotransferase: SCAT_2698, ilvE, pabC.

Reaction sequence 2
1) Oxaloacetate + Acetyl-CoA => Citrate. Citrate + CoA <=> Acetyl-CoA + H2O + Oxaloacetate (R00351, EC 2.3.3.1). Catalysed by citrate synthase: SCAT_0863, SCAT_0864, gltA (SCAT_1837), citA (SCAT_2400).
2) Citrate => Isocitrate. Citrate <=> cis-Aconitate + H2O (R01325, EC 4.2.1.3). Catalysed by aconitate hydratase: citB (SCAT_4671). Then: Isocitrate <=> cis-Aconitate + H2O (R01900, EC 4.2.1.3). Catalysed by aconitate hydratase: citB. Alternatively: Citrate <=> Isocitrate (R01324, EC 4.2.1.3). Catalysed by aconitate hydratase: citB.
3) Isocitrate => 2-Oxoglutarate. Isocitrate + NADP+ <=> Oxalosuccinate + NADPH + H+ (R01899, EC 1.1.1.42). Catalysed by isocitrate dehydrogenase: icd (SCAT_p1101). Then: Oxalosuccinate <=> 2-Oxoglutarate + CO2 (R00268, EC 1.1.1.42). Catalysed by isocitrate dehydrogenase: icd. Alternatively: Isocitrate + NADP+ <=> 2-Oxoglutarate + CO2 + NADPH + H+ (R00267, EC 1.1.1.42). Catalysed by isocitrate dehydrogenase: icd.

Reaction sequence 3
1) L-Glutamate => N-Acetyl-L-glutamate. Acetyl-CoA + L-Glutamate <=> CoA + N-Acetyl-L-glutamate (R00259, EC 2.3.1.1). Catalysed by amino-acid N-acetyltransferase: SCAT_2622; glutamate N-acetyltransferase / amino-acid N-acetyltransferase: oat (SCAT_5022), argJ (SCAT_5246); N-acetylglutamate synthase: SCAT_3990.
2) N-Acetyl-L-glutamate => N-Acetyl-L-glutamate 5-phosphate. ATP + N-Acetyl-L-glutamate <=> ADP + N-Acetyl-L-glutamate 5-phosphate (R02649, EC 2.7.2.8). Catalysed by acetylglutamate kinase: argB (SCAT_5247).
3) N-Acetyl-L-glutamate 5-phosphate => N-Acetyl-L-glutamate 5-semialdehyde. N-Acetyl-L-glutamate 5-semialdehyde + Orthophosphate + NADP+ <=> N-Acetyl-L-glutamate 5-phosphate + NADPH + H+ (R03443, EC 1.2.1.38). Catalysed by N-acetyl-gamma-glutamyl-phosphate reductase: argC (SCAT_5245).
4) N-Acetyl-L-glutamate 5-semialdehyde => N-Acetylornithine. N-Acetylornithine + 2-Oxoglutarate <=> N-Acetyl-L-glutamate 5-semialdehyde + L-Glutamate (R02283, EC 2.6.1.11). Catalysed by acetylornithine/N-succinyldiaminopimelate aminotransferase: argD (SCAT_5248).
5) N-Acetylornithine => L-Ornithine. N-Acetylornithine + L-Glutamate <=> L-Ornithine + N-Acetyl-L-glutamate (R02282, EC 2.3.1.35). Catalysed by glutamate N-acetyltransferase / amino-acid N-acetyltransferase: oat, argJ.

Reaction sequence 4
1) 3-Methyl-2-oxobutanoic acid + Acetyl-CoA => alpha-Isopropylmalate. alpha-Isopropylmalate + CoA <=> Acetyl-CoA + 3-Methyl-2-oxobutanoic acid + H2O (R01213, EC 2.3.3.13). Catalysed by 2-isopropylmalate synthase: leuA (SCAT_1577), SCAT_4361.
2) alpha-Isopropylmalate => (2R,3S)-3-Isopropylmalate. alpha-Isopropylmalate <=> 2-Isopropylmaleate + H2O (R03968, EC 4.2.1.33). Catalysed by 3-isopropylmalate/(R)-2-methylmalate dehydratase large subunit: leuC (SCAT_4386), leuC (SCAT_p1680); 3-isopropylmalate/(R)-2-methylmalate dehydratase small subunit: leuD (SCAT_4387), leuD (SCAT_p1679). Then: (2R,3S)-3-Isopropylmalate <=> 2-Isopropylmaleate + H2O (R04001, EC 4.2.1.33). Catalysed by 3-isopropylmalate/(R)-2-methylmalate dehydratase large subunit: leuC; 3-isopropylmalate/(R)-2-methylmalate dehydratase small subunit: leuD.
3) (2R,3S)-3-Isopropylmalate => 4-Methyl-2-oxopentanoate. (2R,3S)-3-Isopropylmalate + NAD+ <=> (2S)-2-Isopropyl-3-oxosuccinate + NADH + H+ (R04426, EC 1.1.1.85). Catalysed by 3-isopropylmalate dehydrogenase: leuB (SCAT_4354). Then: 4-Methyl-2-oxopentanoate + CO2 <=> (2S)-2-Isopropyl-3-oxosuccinate (R01652). Non-enzymatic.

Reaction sequence 5
1) L-Aspartate => 4-Phospho-L-aspartate. ATP + L-Aspartate <=> ADP + 4-Phospho-L-aspartate (R00480, EC 2.7.2.4). Catalysed by aspartate kinase: ask (SCAT_2944), SCAT_p1376.
2) 4-Phospho-L-aspartate => L-Aspartate 4-semialdehyde. L-Aspartate 4-semialdehyde + Orthophosphate + NADP+ <=> 4-Phospho-L-aspartate + NADPH + H+ (R02291, EC 1.2.1.11). Catalysed by aspartate-semialdehyde dehydrogenase: asd (SCAT_2513), asd (SCAT_2943), asd (SCAT_p1375).
3) L-Aspartate 4-semialdehyde => L-2,4-Diaminobutanoate. L-Glutamate + L-Aspartate 4-semialdehyde <=> 2-Oxoglutarate + L-2,4-Diaminobutanoate (R06977, EC 2.6.1.76). Catalysed by diaminobutyrate-2-oxoglutarate transaminase: ectB (SCAT_1065), rhbA (SCAT_4570).
4) L-2,4-Diaminobutanoate => N(gamma)-Acetyldiaminobutyrate. L-2,4-Diaminobutanoate + Acetyl-CoA <=> N(gamma)-Acetyldiaminobutyrate + CoA (R06978, EC 2.3.1.178). Catalysed by L-2,4-diaminobutyric acid acetyltransferase: ectA (SCAT_1064).
5) N(gamma)-Acetyldiaminobutyrate => Ectoine. N(gamma)-Acetyldiaminobutyrate <=> H2O + Ectoine (R06979, EC 4.2.1.108). Catalysed by L-ectoine synthase: ectC (SCAT_1066).

Reaction sequence 6 (genes listed for only part of it)
1) Pyruvate => (R)-2-Methylmalate. Reaction R07399. No gene is listed for this step.
2) (R)-2-Methylmalate => 2-Methylmaleate. (R)-2-Methylmalate <=> 2-Methylmaleate + H2O (R03896, EC 4.2.1.35). Catalysed by 3-isopropylmalate/(R)-2-methylmalate dehydratase large subunit: leuC; 3-isopropylmalate/(R)-2-methylmalate dehydratase small subunit: leuD.
3) 2-Methylmaleate => D-erythro-3-Methylmalate. 2-Methylmaleate + H2O <=> D-erythro-3-Methylmalate (R03898, EC 4.2.1.35). Catalysed by 3-isopropylmalate/(R)-2-methylmalate dehydratase large subunit: leuC; 3-isopropylmalate/(R)-2-methylmalate dehydratase small subunit: leuD.
4) D-erythro-3-Methylmalate => 2-Oxobutanoate. 2-Oxobutanoate + CO2 + NADH + H+ <=> D-erythro-3-Methylmalate + NAD+ (R00994, EC 1.1.1.85). Catalysed by 3-isopropylmalate dehydrogenase: leuB.

Further reactions
  2-Oxoglutarate <=> L-Glutamate. L-Alanine + 2-Oxoglutarate <=> Pyruvate + L-Glutamate (R00258, EC 2.6.1.2). Catalysed by alanine-synthesizing transaminase: yfbQ (SCAT_3866).
  Links 2-Oxoglutarate + L-Phenylalanine and L-Glutamate + Phenylpyruvate. L-Phenylalanine + 2-Oxoglutarate <=> Phenylpyruvate + L-Glutamate (R00694, EC 2.6.1.1). Catalysed by aspartate aminotransferase: aspC (SCAT_3558).
  Links 2-Oxoglutarate + L-Tyrosine and L-Glutamate + 3-(4-Hydroxyphenyl)pyruvate. L-Tyrosine + 2-Oxoglutarate <=> 3-(4-Hydroxyphenyl)pyruvate + L-Glutamate (R00734, EC 2.6.1.1). Catalysed by aspartate aminotransferase: aspC.
  2-Oxoglutarate => Succinyl-CoA. 2 Reduced ferredoxin + Succinyl-CoA + CO2 + 2 H+ <=> 2 Oxidized ferredoxin + 2-Oxoglutarate + CoA (R01197, EC 1.2.7.11, 1.2.7.3). Catalysed by 2-oxoglutarate/2-oxoacid ferredoxin oxidoreductase subunit alpha: SCAT_3505; 2-oxoglutarate/2-oxoacid ferredoxin oxidoreductase subunit beta: SCAT_3504.
  2-Oxoglutarate => Succinyl-CoA. 2-Oxoglutarate + CoA + NAD+ <=> Succinyl-CoA + CO2 + NADH + H+ (R08549, EC 1.2.1.105). Catalysed by dihydrolipoyl dehydrogenase: lpd (SCAT_0117), lpdV (SCAT_1303); 2-oxoglutarate dehydrogenase E2 component (dihydrolipoamide succinyltransferase): SCAT_p1480; multifunctional 2-oxoglutarate metabolism enzyme: kgd (SCAT_4124).
  2-Oxoadipate => Glutaryl-CoA. 2-Oxoadipate + CoA + NAD+ <=> Glutaryl-CoA + CO2 + NADH + H+ (R01933, EC 1.2.1.-). Catalysed by dihydrolipoyl dehydrogenase: lpd, lpdV; 2-oxoglutarate dehydrogenase E2 component (dihydrolipoamide succinyltransferase): SCAT_p1480.
  Pyruvate => Acetyl-CoA. Pyruvate + CoA + NAD+ <=> Acetyl-CoA + CO2 + NADH + H+ (R00209, EC 1.2.1.104). Catalysed by pyruvate dehydrogenase E1 component subunit alpha: pdhA (SCAT_4425); pyruvate dehydrogenase E1 component subunit beta: PDH (SCAT_4424); pyruvate dehydrogenase E1 component: aceE (SCAT_1481); dihydrolipoyl dehydrogenase: lpd, lpdV; pyruvate dehydrogenase E2 component (dihydrolipoyllysine-residue acetyltransferase): sucB (SCAT_1304), pdhC (SCAT_4423).
  Pyruvate => Acetyl-CoA. 2 Reduced ferredoxin + Acetyl-CoA + CO2 + 2 H+ <=> 2 Oxidized ferredoxin + Pyruvate + CoA (R01196, EC 1.2.7.11). Catalysed by 2-oxoglutarate/2-oxoacid ferredoxin oxidoreductase subunit alpha: SCAT_3505; 2-oxoglutarate/2-oxoacid ferredoxin oxidoreductase subunit beta: SCAT_3504.
  3-Methyl-2-oxobutanoic acid => 2-Methylpropanoyl-CoA. 3-Methyl-2-oxobutanoic acid + CoA + NAD+ <=> 2-Methylpropanoyl-CoA + CO2 + NADH + H+ (R01210, EC 1.2.1.25). Catalysed by 2-oxoisovalerate dehydrogenase E1 component subunit alpha: pdhA (SCAT_3049), bkdA (SCAT_3061); 2-oxoisovalerate dehydrogenase E1 component subunit beta: pdhB (SCAT_3048), bkdAB (SCAT_3060); dihydrolipoyl dehydrogenase: lpd, lpdV; 2-oxoisovalerate dehydrogenase E2 component (dihydrolipoyl transacylase): pdhC (SCAT_3047), bkdC (SCAT_3059).
  2-Oxobutanoate <=> (S)-2-Aminobutanoate. (S)-2-Aminobutanoate + 2-Oxoglutarate <=> 2-Oxobutanoate + L-Glutamate (R10991, EC 2.6.1.42). Catalysed by branched-chain amino acid aminotransferase: SCAT_2698, ilvE, pabC.
  (S)-3-Methyl-2-oxopentanoic acid => (S)-2-Methylbutanoyl-CoA. (S)-3-Methyl-2-oxopentanoic acid + CoA + NAD+ <=> (S)-2-Methylbutanoyl-CoA + CO2 + NADH + H+ (R03171, EC 1.2.1.25). Catalysed by 2-oxoisovalerate dehydrogenase E1 component subunit alpha: pdhA, bkdA; 2-oxoisovalerate dehydrogenase E1 component subunit beta: pdhB, bkdAB; dihydrolipoyl dehydrogenase: lpd, lpdV; 2-oxoisovalerate dehydrogenase E2 component (dihydrolipoyl transacylase): pdhC, bkdC.
  Oxaloacetate <=> L-Aspartate. L-Aspartate + 2-Oxoglutarate <=> Oxaloacetate + L-Glutamate (R00355, EC 2.6.1.1). Catalysed by aspartate aminotransferase: aspC.
  alpha-Isopropylmalate => (2R,3S)-3-Isopropylmalate. (2R,3S)-3-Isopropylmalate <=> alpha-Isopropylmalate (R10170, EC 4.2.1.33). Catalysed by 3-isopropylmalate/(R)-2-methylmalate dehydratase large subunit: leuC; 3-isopropylmalate/(R)-2-methylmalate dehydratase small subunit: leuD.
  (2R,3S)-3-Isopropylmalate => 4-Methyl-2-oxopentanoate. (2R,3S)-3-Isopropylmalate + NAD+ <=> 4-Methyl-2-oxopentanoate + CO2 + NADH + H+ (R10052, EC 1.1.1.85). Catalysed by 3-isopropylmalate dehydrogenase: leuB.
  4-Methyl-2-oxopentanoate <=> L-Leucine. L-Leucine + 2-Oxoglutarate <=> 4-Methyl-2-oxopentanoate + L-Glutamate (R01090, EC 2.6.1.42). Catalysed by branched-chain amino acid aminotransferase: SCAT_2698, ilvE, pabC.
  4-Methyl-2-oxopentanoate => 3-Methylbutanoyl-CoA. 4-Methyl-2-oxopentanoate + CoA + NAD+ <=> 3-Methylbutanoyl-CoA + CO2 + NADH + H+ (R01651, EC 1.2.1.25). Catalysed by 2-oxoisovalerate dehydrogenase E1 component subunit alpha: pdhA, bkdA; 2-oxoisovalerate dehydrogenase E1 component subunit beta: pdhB, bkdAB; dihydrolipoyl dehydrogenase: lpd, lpdV; 2-oxoisovalerate dehydrogenase E2 component (dihydrolipoyl transacylase): pdhC, bkdC.
  2-(2'-Methylthio)ethylmalic acid <=> 3-(2'-Methylthio)ethylmalic acid (R08620, EC 4.2.1.170). Catalysed by 3-isopropylmalate/(R)-2-methylmalate dehydratase large subunit: leuC.
  Links 2-Oxo-5-methylthiopentanoic acid and Homomethionine. 2-Oxo-5-methylthiopentanoic acid + L-Amino acid <=> Homomethionine + 2-Oxo acid (R08622, EC 2.6.1.-). Catalysed by branched-chain amino acid aminotransferase: SCAT_2698, ilvE, pabC.
  2-(3'-Methylthio)propylmalic acid <=> 3-(3'-Methylthio)propylmalic acid (R08624, EC 4.2.1.170). Catalysed by 3-isopropylmalate/(R)-2-methylmalate dehydratase large subunit: leuC.
  Links 2-Oxo-6-methylthiohexanoic acid and Dihomomethionine. 2-Oxo-6-methylthiohexanoic acid + L-Amino acid <=> Dihomomethionine + 2-Oxo acid (R08626, EC 2.6.1.-). Catalysed by branched-chain amino acid aminotransferase: SCAT_2698, ilvE, pabC.
  2-(4'-Methylthio)butylmalic acid <=> 3-(4'-Methylthio)butylmalic acid (R08628, EC 4.2.1.170). Catalysed by 3-isopropylmalate/(R)-2-methylmalate dehydratase large subunit: leuC.
  2-(5'-Methylthio)pentylmalic acid <=> 3-(5'-Methylthio)pentylmalic acid (R08634, EC 4.2.1.170). Catalysed by 3-isopropylmalate/(R)-2-methylmalate dehydratase large subunit: leuC.
  2-(6'-Methylthio)hexylmalic acid <=> 3-(6'-Methylthio)hexylmalic acid (R08641, EC 4.2.1.170). Catalysed by 3-isopropylmalate/(R)-2-methylmalate dehydratase large subunit: leuC.
  2-(7'-Methylthio)heptylmalic acid <=> 3-(7'-Methylthio)heptylmalic acid (R08645, EC 4.2.1.170). Catalysed by 3-isopropylmalate/(R)-2-methylmalate dehydratase large subunit: leuC.

The pathway described above: 2-Oxocarboxylic acid metabolism - Streptantibioticus cattleyicolor NRRL 8057 = DSM 46488
KEGG pathway sct01210
Class: Pathway map

Modules complete in this genome
  Valine/isoleucine biosynthesis, pyruvate => valine / 2-oxobutanoate => isoleucine (M00019)
  Ornithine biosynthesis, glutamate => ornithine (M00028)
  Ectoine biosynthesis, aspartate => ectoine (M00033)
  Citrate cycle, first carbon oxidation, oxaloacetate => 2-oxoglutarate (M00010)
  Citrate cycle, second carbon oxidation, 2-oxoglutarate => oxaloacetate (M00011)
  Leucine biosynthesis, 2-oxoisovalerate => 2-oxoisocaproate (M00432)
  Pyruvate oxidation, pyruvate => acetyl-CoA (M00307)
